# Metabolic pathways - Aliarcobacter cryaerophilus (part 2 of 5)
KEGG pathway acre01100
Organism: Aliarcobacter cryaerophilus (Prokaryotes > Bacteria > Campylobacterota > Aliarcobacter)
Derived from the reference map by orthology, which does not show that the pathway is active here.

Ornithine biosynthesis, glutamate => ornithine (module M00028, complete in this genome):
(1) L-Glutamate <=> N-Acetyl-L-glutamate. Acetyl-CoA + L-Glutamate <=> CoA + N-Acetyl-L-glutamate (R00259, EC 2.3.1.1). Catalysed by amino-acid N-acetyltransferase: ACRYA_0712; glutamate N-acetyltransferase / amino-acid N-acetyltransferase: argJ (ACRYA_0553).
(2) N-Acetyl-L-glutamate <=> N-Acetyl-L-glutamate 5-phosphate. ATP + N-Acetyl-L-glutamate <=> ADP + N-Acetyl-L-glutamate 5-phosphate (R02649, EC 2.7.2.8). Catalysed by acetylglutamate kinase: argB (ACRYA_0243).
(3) N-Acetyl-L-glutamate 5-phosphate <=> N-Acetyl-L-glutamate 5-semialdehyde. N-Acetyl-L-glutamate 5-semialdehyde + Orthophosphate + NADP+ <=> N-Acetyl-L-glutamate 5-phosphate + NADPH + H+ (R03443, EC 1.2.1.38). Catalysed by N-acetyl-gamma-glutamyl-phosphate reductase: argCII (ACRYA_0902).
(4) N-Acetyl-L-glutamate 5-semialdehyde <=> N-Acetylornithine. N-Acetylornithine + 2-Oxoglutarate <=> N-Acetyl-L-glutamate 5-semialdehyde + L-Glutamate (R02283, EC 2.6.1.11). Catalysed by acetylornithine/N-succinyldiaminopimelate aminotransferase: argDII (ACRYA_1019), argD (ACRYA_1907).
(5) N-Acetylornithine <=> L-Ornithine. N-Acetylornithine + L-Glutamate <=> L-Ornithine + N-Acetyl-L-glutamate (R02282, EC 2.3.1.35). Catalysed by glutamate N-acetyltransferase / amino-acid N-acetyltransferase: argJ.

Guanine ribonucleotide biosynthesis, IMP => GDP,GTP (module M00050, complete in this genome):
(1) IMP <=> Xanthosine 5'-phosphate. IMP + NAD+ + H2O <=> Xanthosine 5'-phosphate + NADH + H+ (R01130, EC 1.1.1.205). Catalysed by IMP dehydrogenase: guaB (ACRYA_0813).
(2) Xanthosine 5'-phosphate <=> GMP. ATP + Xanthosine 5'-phosphate + Ammonia <=> AMP + Diphosphate + GMP (R01230, EC 6.3.5.2). Catalysed by GMP synthase (glutamine-hydrolysing): guaA (ACRYA_0911). Alternatively: ATP + Xanthosine 5'-phosphate + L-Glutamine + H2O <=> AMP + Diphosphate + GMP + L-Glutamate (R01231, EC 6.3.5.2). Catalysed by GMP synthase (glutamine-hydrolysing): guaA.
(3) GMP <=> GDP. ATP + GMP <=> ADP + GDP (R00332, EC 2.7.4.8). Catalysed by guanylate kinase: gmk (ACRYA_1458).
(4) GDP <=> GTP. ATP + GDP <=> ADP + GTP (R00330, EC 2.7.4.6). Catalysed by nucleoside-diphosphate kinase: ndk.

Pyrimidine ribonucleotide biosynthesis, UMP => UDP/UTP,CDP/CTP (module M00052, complete in this genome):
(1) UMP <=> UDP. ATP + UMP <=> ADP + UDP (R00158, EC 2.7.4.22). Catalysed by uridylate kinase: pyrH (ACRYA_1556).
(2) UDP <=> UTP. ATP + UDP <=> ADP + UTP (R00156, EC 2.7.4.6). Catalysed by nucleoside-diphosphate kinase: ndk.
(3) UTP <=> CTP. ATP + UTP + Ammonia <=> ADP + Orthophosphate + CTP (R00571, EC 6.3.4.2). Catalysed by CTP synthase: pyrG (ACRYA_1929). Alternatively: ATP + UTP + L-Glutamine + H2O <=> ADP + Orthophosphate + CTP + L-Glutamate (R00573, EC 6.3.4.2). Catalysed by CTP synthase: pyrG.
(4) CTP <=> CDP. ATP + CDP <=> ADP + CTP (R00570, EC 2.7.4.6). Catalysed by nucleoside-diphosphate kinase: ndk.

Ectoine biosynthesis, aspartate => ectoine (module M00033, complete in this genome):
(1) L-Aspartate <=> 4-Phospho-L-aspartate. Reaction R00480 (lysC), as in step 1 of module M00017.
(2) 4-Phospho-L-aspartate <=> L-Aspartate 4-semialdehyde. Reaction R02291 (asd), as in step 2 of module M00017.
(3) L-Aspartate 4-semialdehyde <=> L-2,4-Diaminobutanoate. L-Glutamate + L-Aspartate 4-semialdehyde <=> 2-Oxoglutarate + L-2,4-Diaminobutanoate (R06977, EC 2.6.1.76). Catalysed by diaminobutyrate-2-oxoglutarate transaminase: ectB (ACRYA_1895).
(4) L-2,4-Diaminobutanoate <=> N(gamma)-Acetyldiaminobutyrate. L-2,4-Diaminobutanoate + Acetyl-CoA <=> N(gamma)-Acetyldiaminobutyrate + CoA (R06978, EC 2.3.1.178). Catalysed by L-2,4-diaminobutyric acid acetyltransferase: ectA (ACRYA_1894).
(5) N(gamma)-Acetyldiaminobutyrate <=> Ectoine. N(gamma)-Acetyldiaminobutyrate <=> H2O + Ectoine (R06979, EC 4.2.1.108). Catalysed by L-ectoine synthase: ectC (ACRYA_1896).

ADP-LDmanHep biosynthesis, sedoheptulose-7P => ADP-LDmanHep (module M00064, complete in this genome):
(1) Sedoheptulose 7-phosphate <=> D-glycero-beta-D-manno-Heptose 7-phosphate (R05645, EC 5.3.1.28). Catalysed by D-sedoheptulose 7-phosphate isomerase: gmhA (ACRYA_0546).
(2) D-glycero-beta-D-manno-Heptose 7-phosphate <=> D-glycero-beta-D-manno-Heptose 1,7-bisphosphate. ATP + D-glycero-beta-D-manno-Heptose 7-phosphate <=> ADP + D-glycero-beta-D-manno-Heptose 1,7-bisphosphate (R05646, EC 2.7.1.167). Catalysed by D-beta-D-heptose 7-phosphate kinase / D-beta-D-heptose 1-phosphate adenosyltransferase: waaE (ACRYA_0547).
(3) D-glycero-beta-D-manno-Heptose 1,7-bisphosphate <=> D-glycero-beta-D-manno-Heptose 1-phosphate. D-glycero-beta-D-manno-Heptose 1,7-bisphosphate + H2O <=> D-glycero-beta-D-manno-Heptose 1-phosphate + Orthophosphate (R05647, EC 3.1.3.82). Catalysed by D-glycero-D-manno-heptose 1,7-bisphosphate phosphatase: gmhB (ACRYA_0549).
(4) D-glycero-beta-D-manno-Heptose 1-phosphate <=> ADP-D-glycero-beta-D-manno-heptose. ATP + D-glycero-beta-D-manno-Heptose 1-phosphate <=> Diphosphate + ADP-D-glycero-beta-D-manno-heptose (R05644, EC 2.7.7.70). Catalysed by D-beta-D-heptose 7-phosphate kinase / D-beta-D-heptose 1-phosphate adenosyltransferase: waaE.
(5) ADP-D-glycero-beta-D-manno-heptose <=> ADP-L-glycero-beta-D-manno-heptose (R05176, EC 5.1.3.20). Catalysed by ADP-L-glycero-D-manno-heptose 6-epimerase: waaD (ACRYA_0548).

NAD biosynthesis, aspartate => quinolinate => NAD (module M00115, complete in this genome):
(1) L-Aspartate <=> Iminoaspartate. L-Aspartate + Oxygen <=> Iminoaspartate + Hydrogen peroxide (R00481, EC 1.4.3.16). Catalysed by L-aspartate oxidase: nadB (ACRYA_0912).
(2) Iminoaspartate <=> Quinolinate. Quinolinate + 2 H2O + Orthophosphate <=> Iminoaspartate + Glycerone phosphate (R04292, EC 2.5.1.72). Catalysed by quinolinate synthase: nadA (ACRYA_0210).
(3) Quinolinate <=> Nicotinate D-ribonucleotide. Nicotinate D-ribonucleotide + Diphosphate + CO2 <=> Quinolinate + 5-Phospho-alpha-D-ribose 1-diphosphate (R03348, EC 2.4.2.19). Catalysed by nicotinate-nucleotide pyrophosphorylase (carboxylating): nadC (ACRYA_0211).
(4) Nicotinate D-ribonucleotide <=> Deamino-NAD+. ATP + Nicotinate D-ribonucleotide <=> Diphosphate + Deamino-NAD+ (R03005, EC 2.7.7.18). Catalysed by nicotinate-nucleotide adenylyltransferase: nadD (ACRYA_1737).
(5) Deamino-NAD+ <=> NAD+. ATP + Deamino-NAD+ + Ammonia <=> AMP + Diphosphate + NAD+ (R00189, EC 6.3.1.5). Catalysed by NAD+ synthase: nadE (ACRYA_1049).

Pentose phosphate pathway, non-oxidative phase, fructose-6P => ribose-5P (module M00007, complete in this genome):
(1) D-Fructose 6-phosphate + D-Glyceraldehyde 3-phosphate <=> D-Erythrose 4-phosphate + D-Xylulose 5-phosphate (R01067, EC 2.2.1.1). Catalysed by transketolase: tkt (ACRYA_1798).
(2) D-Erythrose 4-phosphate + D-Fructose 6-phosphate <=> Sedoheptulose 7-phosphate + D-Glyceraldehyde 3-phosphate. Sedoheptulose 7-phosphate + D-Glyceraldehyde 3-phosphate <=> D-Erythrose 4-phosphate + D-Fructose 6-phosphate (R08575, EC 2.2.1.2). Catalysed by transaldolase: tal (ACRYA_1840).
(3) Sedoheptulose 7-phosphate + D-Glyceraldehyde 3-phosphate <=> D-Ribose 5-phosphate + D-Xylulose 5-phosphate (R01641, EC 2.2.1.1). Catalysed by transketolase: tkt.
(4) D-Xylulose 5-phosphate <=> D-Ribulose 5-phosphate. D-Ribulose 5-phosphate <=> D-Xylulose 5-phosphate (R01529, EC 5.1.3.1). Catalysed by ribulose-phosphate 3-epimerase: rpe (ACRYA_1078).
(5) D-Ribulose 5-phosphate <=> D-Ribose 5-phosphate. D-Ribose 5-phosphate <=> D-Ribulose 5-phosphate (R01056, EC 5.3.1.6). Catalysed by ribose 5-phosphate isomerase B: rpiB (ACRYA_1568).

Coenzyme A biosynthesis, pantothenate => CoA (module M00120, complete in this genome):
(1) Pantothenate <=> D-4'-Phosphopantothenate. ATP + Pantothenate <=> ADP + D-4'-Phosphopantothenate (R03018, EC 2.7.1.33). Catalysed by type III pantothenate kinase: coaX (ACRYA_0386).
(2) D-4'-Phosphopantothenate <=> (R)-4'-Phosphopantothenoyl-L-cysteine. CTP + D-4'-Phosphopantothenate + L-Cysteine <=> CMP + Diphosphate + (R)-4'-Phosphopantothenoyl-L-cysteine (R04231, EC 6.3.2.5). Catalysed by phosphopantothenoylcysteine decarboxylase / phosphopantothenate---cysteine ligase: dfp (ACRYA_0164).
(3) (R)-4'-Phosphopantothenoyl-L-cysteine <=> Pantetheine 4'-phosphate. (R)-4'-Phosphopantothenoyl-L-cysteine <=> Pantetheine 4'-phosphate + CO2 (R03269, EC 4.1.1.36). Catalysed by phosphopantothenoylcysteine decarboxylase / phosphopantothenate---cysteine ligase: dfp.
(4) Pantetheine 4'-phosphate <=> Dephospho-CoA. ATP + Pantetheine 4'-phosphate <=> Diphosphate + Dephospho-CoA (R03035, EC 2.7.7.3). Catalysed by pantetheine-phosphate adenylyltransferase: coaD (ACRYA_0697).
(5) Dephospho-CoA <=> CoA. ATP + Dephospho-CoA <=> ADP + CoA (R00130, EC 2.7.1.24). Catalysed by dephospho-CoA kinase: coaE (ACRYA_1926).

Biotin biosynthesis, pimeloyl-ACP/CoA => biotin (module M00123, complete in this genome):
(1) Pimeloyl-[acyl-carrier protein] <=> 8-Amino-7-oxononanoate. Pimeloyl-[acyl-carrier protein] + L-Alanine <=> 8-Amino-7-oxononanoate + Acyl-carrier protein + CO2 (R10124, EC 2.3.1.47). Catalysed by 8-amino-7-oxononanoate synthase: bioF (ACRYA_1765).
(2) New starting compound: Pimeloyl-CoA <=> 8-Amino-7-oxononanoate. Pimeloyl-CoA + L-Alanine <=> 8-Amino-7-oxononanoate + CoA + CO2 (R03210, EC 2.3.1.47). Catalysed by 8-amino-7-oxononanoate synthase: bioF.
(3) 8-Amino-7-oxononanoate <=> 7,8-Diaminononanoate. S-Adenosyl-L-methionine + 8-Amino-7-oxononanoate <=> S-Adenosyl-4-methylthio-2-oxobutanoate + 7,8-Diaminononanoate (R03231, EC 2.6.1.62). Catalysed by adenosylmethionine---8-amino-7-oxononanoate aminotransferase: bioA (ACRYA_1642).
(4) 7,8-Diaminononanoate <=> Dethiobiotin. ATP + 7,8-Diaminononanoate + CO2 <=> ADP + Orthophosphate + Dethiobiotin (R03182, EC 6.3.3.3). Catalysed by dethiobiotin synthetase: bioD (ACRYA_0283).
(5) Dethiobiotin <=> Biotin. Dethiobiotin + Sulfur donor + 2 S-Adenosyl-L-methionine + 2 e- + 2 H+ <=> Biotin + 2 L-Methionine + 2 5'-Deoxyadenosine (R01078, EC 2.8.1.6). Catalysed by biotin synthase: bioB (ACRYA_0120).

Molybdenum cofactor biosynthesis, GTP => molybdenum cofactor (module M00880, complete in this genome):
(1) GTP <=> (8S)-3',8-Cyclo-7,8-dihydroguanosine 5'-triphosphate. GTP + S-Adenosyl-L-methionine + Reduced acceptor <=> (8S)-3',8-Cyclo-7,8-dihydroguanosine 5'-triphosphate + 5'-Deoxyadenosine + L-Methionine + Acceptor (R09394, EC 4.1.99.22). Catalysed by GTP 3',8-cyclase: moaA (ACRYA_0266).
(2) (8S)-3',8-Cyclo-7,8-dihydroguanosine 5'-triphosphate <=> Precursor Z. (8S)-3',8-Cyclo-7,8-dihydroguanosine 5'-triphosphate + H2O <=> Precursor Z + Diphosphate (R11372, EC 4.6.1.17). Catalysed by cyclic pyranopterin monophosphate synthase: moaC (ACRYA_1938).
(3) Precursor Z <=> Molybdopterin. Precursor Z + 2 Thiocarboxy-[sulfur-carrier protein] <=> Molybdopterin + 2 Sulfur-carrier protein (R09395, EC 2.8.1.12). Catalysed by molybdopterin synthase catalytic subunit: moaE (ACRYA_1365).
(4) Molybdopterin <=> Adenylated molybdopterin. ATP + Molybdopterin <=> Diphosphate + Adenylated molybdopterin (R09726, EC 2.7.7.75). Catalysed by molybdopterin adenylyltransferase: mogA (ACRYA_0947).
(5) Adenylated molybdopterin <=> Molybdoenzyme molybdenum cofactor. Adenylated molybdopterin + Molybdate <=> Molybdoenzyme molybdenum cofactor + AMP + H2O (R09735, EC 2.10.1.1). Catalysed by molybdopterin molybdotransferase: moeA1 (ACRYA_0993), moeA2 (ACRYA_1191).

Menaquinone biosynthesis, modified futalosine pathway (module M00931, complete in this genome):
(1) Chorismate <=> 3-[(1-Carboxyvinyl)oxy]benzoate. Chorismate <=> 3-[(1-Carboxyvinyl)oxy]benzoate + H2O (R10666, EC 4.2.1.151). Catalysed by chorismate dehydratase: mqnA2 (ACRYA_1363).
(2) 3-[(1-Carboxyvinyl)oxy]benzoate <=> 6-Amino-6-deoxyfutalosine. S-Adenosyl-L-methionine + 3-[(1-Carboxyvinyl)oxy]benzoate + H2O <=> 6-Amino-6-deoxyfutalosine + L-Methionine + HCO3- (R10667, EC 2.5.1.120). Catalysed by aminodeoxyfutalosine synthase: ACRYA_1762.
(3) 6-Amino-6-deoxyfutalosine <=> Dehypoxanthine futalosine. 6-Amino-6-deoxyfutalosine + H2O <=> Dehypoxanthine futalosine + Adenine (R10668, EC 3.2.2.30). Catalysed by adenosylhomocysteine/aminodeoxyfutalosine nucleosidase: pfs (ACRYA_1606).
(4) Dehypoxanthine futalosine <=> Cyclic dehypoxanthine futalosine. Dehypoxanthine futalosine + S-Adenosyl-L-methionine <=> Cyclic dehypoxanthine futalosine + 5'-Deoxyadenosine + L-Methionine (R08588, EC 1.21.98.1). Catalysed by cyclic dehypoxanthinyl futalosine synthase: mqnC (ACRYA_1088).
(5) Cyclic dehypoxanthine futalosine <=> 1,4-Dihydroxy-6-naphthoate. Cyclic dehypoxanthine futalosine <=> 1,4-Dihydroxy-6-naphthoate + Glycerone (R08589, EC 4.1.99.29). Catalysed by 5,8-dihydroxy-2-naphthoate synthase: mqnD (ACRYA_0115).

Adenine ribonucleotide biosynthesis, IMP => ADP,ATP (module M00049, complete in this genome):
(1) IMP <=> N6-(1,2-Dicarboxyethyl)-AMP. GTP + IMP + L-Aspartate <=> GDP + Orthophosphate + N6-(1,2-Dicarboxyethyl)-AMP (R01135, EC 6.3.4.4). Catalysed by adenylosuccinate synthase: purA (ACRYA_1914).
(2) N6-(1,2-Dicarboxyethyl)-AMP <=> AMP. N6-(1,2-Dicarboxyethyl)-AMP <=> Fumarate + AMP (R01083, EC 4.3.2.2). Catalysed by adenylosuccinate lyase: purB (ACRYA_1964).
(3) AMP <=> ADP. ATP + AMP <=> 2 ADP (R00127, EC 2.7.4.3). Catalysed by adenylate kinase: adk (ACRYA_1260), adkII (ACRYA_1261).
(4) ADP <=> ATP. ATP + NDP <=> ADP + Nucleoside triphosphate (R00331, EC 2.7.4.6). Catalysed by nucleoside-diphosphate kinase: ndk.

CMP-KDO biosynthesis, ribulose-5P => CMP-KDO (module M00063, complete in this genome):
(1) D-Ribulose 5-phosphate <=> D-Arabinose 5-phosphate. D-Arabinose 5-phosphate <=> D-Ribulose 5-phosphate (R01530, EC 5.3.1.13). Catalysed by arabinose-5-phosphate isomerase: kpsF (ACRYA_1992).
(2) D-Arabinose 5-phosphate <=> 3-Deoxy-D-manno-octulosonate 8-phosphate. 3-Deoxy-D-manno-octulosonate 8-phosphate + Orthophosphate <=> Phosphoenolpyruvate + D-Arabinose 5-phosphate + H2O (R03254, EC 2.5.1.55). Catalysed by 2-dehydro-3-deoxyphosphooctonate aldolase (KDO 8-P synthase): kdsA (ACRYA_0510).
(3) 3-Deoxy-D-manno-octulosonate 8-phosphate <=> 3-Deoxy-D-manno-octulosonate. 3-Deoxy-D-manno-octulosonate 8-phosphate + H2O <=> 3-Deoxy-D-manno-octulosonate + Orthophosphate (R03350, EC 3.1.3.45). Catalysed by 3-deoxy-D-manno-octulosonate 8-phosphate phosphatase (KDO 8-P phosphatase): kdsC (ACRYA_0708).
(4) 3-Deoxy-D-manno-octulosonate <=> CMP-3-deoxy-D-manno-octulosonate. CTP + 3-Deoxy-D-manno-octulosonate <=> Diphosphate + CMP-3-deoxy-D-manno-octulosonate (R03351, EC 2.7.7.38). Catalysed by 3-deoxy-manno-octulosonate cytidylyltransferase (CMP-KDO synthetase): kdsB (ACRYA_1128).

Leucine biosynthesis, 2-oxoisovalerate => 2-oxoisocaproate (module M00432, complete in this genome):
(1) 3-Methyl-2-oxobutanoic acid + Acetyl-CoA <=> alpha-Isopropylmalate. alpha-Isopropylmalate + CoA <=> Acetyl-CoA + 3-Methyl-2-oxobutanoic acid + H2O (R01213, EC 2.3.3.13). Catalysed by 2-isopropylmalate synthase: leuA (ACRYA_1513).
(2) alpha-Isopropylmalate => (2R,3S)-3-Isopropylmalate. alpha-Isopropylmalate <=> 2-Isopropylmaleate + H2O (R03968, EC 4.2.1.33). Catalysed by 3-isopropylmalate/(R)-2-methylmalate dehydratase large subunit: leuC (ACRYA_1831); 3-isopropylmalate/(R)-2-methylmalate dehydratase small subunit: leuD (ACRYA_0802). Then: (2R,3S)-3-Isopropylmalate <=> 2-Isopropylmaleate + H2O (R04001, EC 4.2.1.33). Catalysed by 3-isopropylmalate/(R)-2-methylmalate dehydratase large subunit: leuC; 3-isopropylmalate/(R)-2-methylmalate dehydratase small subunit: leuD.
(3) (2R,3S)-3-Isopropylmalate <=> 4-Methyl-2-oxopentanoate. (2R,3S)-3-Isopropylmalate + NAD+ <=> (2S)-2-Isopropyl-3-oxosuccinate + NADH + H+ (R04426, EC 1.1.1.85). Catalysed by 3-isopropylmalate dehydrogenase: leuB (ACRYA_0803). Then: 4-Methyl-2-oxopentanoate + CO2 <=> (2S)-2-Isopropyl-3-oxosuccinate (R01652). Non-enzymatic.

Fatty acid biosynthesis, initiation (module M00082, complete in this genome):
(1) Acetyl-CoA <=> Malonyl-CoA. ATP + Acetyl-CoA + HCO3- <=> ADP + Orthophosphate + Malonyl-CoA (R00742, EC 6.4.1.2). Catalysed by acetyl-CoA carboxylase, biotin carboxylase subunit: accC (ACRYA_1982); acetyl-CoA carboxylase carboxyl transferase subunit alpha: accA (ACRYA_0230); acetyl-CoA carboxylase carboxyl transferase subunit beta: accD (ACRYA_1521); acetyl-CoA carboxylase biotin carboxyl carrier protein: accB (ACRYA_1981).
(2) Malonyl-CoA <=> Malonyl-[acyl-carrier protein]. Malonyl-CoA + Acyl-carrier protein <=> CoA + Malonyl-[acyl-carrier protein] (R01626, EC 2.3.1.39). Catalysed by [acyl-carrier-protein] S-malonyltransferase: fabD (ACRYA_1607).
(3) From the substrate of step 1: Acetyl-CoA <=> Acetyl-[acyl-carrier protein]. Reaction R01624. No gene is listed for this step.
(4) Acetyl-[acyl-carrier protein] + Malonyl-[acyl-carrier protein] <=> Acetoacetyl-[acp]. Reaction R04355 (ACRYA_0670, fabF, ACRYA_0655), as in step 1 of module M00083.
  Alternative to steps 3-4: Acetyl-CoA + Malonyl-[acyl-carrier protein] <=> Acetoacetyl-[acp]. Acetyl-CoA + Malonyl-[acyl-carrier protein] <=> Acetoacetyl-[acp] + CoA + CO2 (R10707, EC 2.3.1.180). Catalysed by 3-oxoacyl-[acyl-carrier-protein] synthase III: ACRYA_1264, fabH (ACRYA_1673).

dTDP-L-Rha biosynthesis, Glc-1P => dTDP-L-Rha (module M00793, complete in this genome):
(1) D-Glucose 1-phosphate <=> dTDP-glucose. dTTP + D-Glucose 1-phosphate <=> Diphosphate + dTDP-glucose (R02328, EC 2.7.7.24). Catalysed by glucose-1-phosphate thymidylyltransferase: ACRYA_0532, ACRYA_0763.
(2) dTDP-glucose <=> dTDP-4-oxo-6-deoxy-D-glucose. dTDP-glucose <=> dTDP-4-oxo-6-deoxy-D-glucose + H2O (R06513, EC 4.2.1.46). Catalysed by dTDP-glucose 4,6-dehydratase: ACRYA_0535, ACRYA_0764.
(3) dTDP-4-oxo-6-deoxy-D-glucose <=> dTDP-4-dehydro-beta-L-rhamnose (R06514, EC 5.1.3.13). Catalysed by dTDP-4-dehydrorhamnose 3,5-epimerase: ACRYA_0533.
(4) dTDP-4-dehydro-beta-L-rhamnose <=> dTDP-L-rhamnose. dTDP-L-rhamnose + NADP+ <=> dTDP-4-dehydro-beta-L-rhamnose + NADPH + H+ (R02777, EC 1.1.1.133). Catalysed by dTDP-4-dehydrorhamnose reductase: ACRYA_0534.

Thiamine salvage pathway, HMP/HET => TMP (module M00899, complete in this genome):
(1) 5-(2-Hydroxyethyl)-4-methylthiazole <=> 4-Methyl-5-(2-phosphooxyethyl)thiazole. ATP + 5-(2-Hydroxyethyl)-4-methylthiazole <=> ADP + 4-Methyl-5-(2-phosphooxyethyl)thiazole (R04448, EC 2.7.1.50). Catalysed by hydroxyethylthiazole kinase: thiM (ACRYA_1871).
(2) New starting compound: 4-Amino-5-hydroxymethyl-2-methylpyrimidine <=> 4-Amino-2-methyl-5-(phosphooxymethyl)pyrimidine. ATP + 4-Amino-5-hydroxymethyl-2-methylpyrimidine <=> ADP + 4-Amino-2-methyl-5-(phosphooxymethyl)pyrimidine (R03471, EC 2.7.1.49). Catalysed by hydroxymethylpyrimidine/phosphomethylpyrimidine kinase: thiD (ACRYA_0849).
(3) 4-Amino-2-methyl-5-(phosphooxymethyl)pyrimidine <=> 4-Amino-5-hydroxymethyl-2-methylpyrimidine diphosphate. ATP + 4-Amino-2-methyl-5-(phosphooxymethyl)pyrimidine <=> ADP + 4-Amino-5-hydroxymethyl-2-methylpyrimidine diphosphate (R04509, EC 2.7.4.7). Catalysed by hydroxymethylpyrimidine/phosphomethylpyrimidine kinase: thiD.
(4) 4-Amino-5-hydroxymethyl-2-methylpyrimidine diphosphate + 4-Methyl-5-(2-phosphooxyethyl)thiazole <=> Thiamin monophosphate. 4-Amino-5-hydroxymethyl-2-methylpyrimidine diphosphate + 4-Methyl-5-(2-phosphooxyethyl)thiazole <=> Diphosphate + Thiamin monophosphate (R03223, EC 2.5.1.3). Catalysed by thiamine-phosphate pyrophosphorylase: ACRYA_0245, thiE (ACRYA_1520).

GDP-L-Col biosynthesis, GDP-Man => GDP-L-Col (module M01017, complete in this genome):
(1) GDP-mannose <=> GDP-4-dehydro-6-deoxy-D-mannose. GDP-mannose <=> GDP-4-dehydro-6-deoxy-D-mannose + H2O (R00888, EC 4.2.1.47). Catalysed by GDPmannose 4,6-dehydratase: ACRYA_0758.
(2) GDP-4-dehydro-6-deoxy-D-mannose <=> GDP-4-dehydro-3,6-dideoxy-alpha-D-mannose. GDP-4-dehydro-6-deoxy-D-mannose + L-Glutamate <=> GDP-4-dehydro-3,6-dideoxy-alpha-D-mannose + 2-Oxoglutarate + Ammonia (R11409, EC 4.2.1.168). Catalysed by GDP-4-dehydro-6-deoxy-alpha-D-mannose 3-dehydratase: ACRYA_0760.
(3) GDP-4-dehydro-3,6-dideoxy-alpha-D-mannose <=> GDP-beta-L-colitose. GDP-beta-L-colitose + NAD+ <=> GDP-4-dehydro-3,6-dideoxy-alpha-D-mannose + NADH + H+ (R10420, EC 1.1.1.356). Catalysed by GDP-L-colitose synthase: ACRYA_0759. Alternatively: GDP-beta-L-colitose + NADP+ <=> GDP-4-dehydro-3,6-dideoxy-alpha-D-mannose + NADPH + H+ (R10421, EC 1.1.1.356). Catalysed by GDP-L-colitose synthase: ACRYA_0759.

Proline biosynthesis, glutamate => proline (module M00015, complete in this genome):
(1) L-Glutamate <=> L-Glutamyl 5-phosphate. ATP + L-Glutamate <=> ADP + L-Glutamyl 5-phosphate (R00239, EC 2.7.2.11). Catalysed by glutamate 5-kinase: proB (ACRYA_1628).
(2) L-Glutamyl 5-phosphate <=> L-Glutamate 5-semialdehyde. L-Glutamate 5-semialdehyde + Orthophosphate + NADP+ <=> L-Glutamyl 5-phosphate + NADPH + H+ (R03313, EC 1.2.1.41). Catalysed by glutamate-5-semialdehyde dehydrogenase: proA (ACRYA_0848).
(3) L-Glutamate 5-semialdehyde <=> (S)-1-Pyrroline-5-carboxylate. L-Glutamate 5-semialdehyde <=> (S)-1-Pyrroline-5-carboxylate + H2O (R03314). Non-enzymatic.
(4) (S)-1-Pyrroline-5-carboxylate <=> L-Proline. L-Proline + NADP+ <=> (S)-1-Pyrroline-5-carboxylate + NADPH + H+ (R01251, EC 1.5.1.2). Catalysed by pyrroline-5-carboxylate reductase: proC (ACRYA_0591).

Pyruvate oxidation, pyruvate => acetyl-CoA (module M00307, complete in this genome):
(1) Pyruvate + Thiamin diphosphate => 2-(alpha-Hydroxyethyl)thiamine diphosphate. Pyruvate + Thiamin diphosphate <=> 2-(alpha-Hydroxyethyl)thiamine diphosphate + CO2 (R00014, EC 1.2.4.1, 2.2.1.6). Catalysed by pyruvate dehydrogenase E1 component: aceE (ACRYA_0726); acetolactate synthase I/II/III large subunit: als, ilvI; acetolactate synthase I/III small subunit: ilvH.
(2) 2-(alpha-Hydroxyethyl)thiamine diphosphate + Enzyme N6-(lipoyl)lysine <=> [Dihydrolipoyllysine-residue acetyltransferase] S-acetyldihydrolipoyllysine + Thiamin diphosphate (R03270, EC 1.2.4.1). Catalysed by pyruvate dehydrogenase E1 component: aceE.
(3) [Dihydrolipoyllysine-residue acetyltransferase] S-acetyldihydrolipoyllysine => Acetyl-CoA + Enzyme N6-(dihydrolipoyl)lysine. Acetyl-CoA + Enzyme N6-(dihydrolipoyl)lysine <=> CoA + [Dihydrolipoyllysine-residue acetyltransferase] S-acetyldihydrolipoyllysine (R02569, EC 2.3.1.12). Catalysed by pyruvate dehydrogenase E2 component (dihydrolipoyllysine-residue acetyltransferase): aceF (ACRYA_0725).
  Alternative to steps 1-3: Pyruvate <=> Acetyl-CoA. Pyruvate + CoA + NAD+ <=> Acetyl-CoA + CO2 + NADH + H+ (R00209, EC 1.2.1.104). Catalysed by pyruvate dehydrogenase E1 component: aceE; dihydrolipoyl dehydrogenase: lpdA (ACRYA_0724); pyruvate dehydrogenase E2 component (dihydrolipoyllysine-residue acetyltransferase): aceF. Alternatively: 2 Reduced ferredoxin + Acetyl-CoA + CO2 + 2 H+ <=> 2 Oxidized ferredoxin + Pyruvate + CoA (R01196, EC 1.2.7.11). Catalysed by 2-oxoglutarate/2-oxoacid ferredoxin oxidoreductase subunit alpha: oorA (ACRYA_1073); 2-oxoglutarate/2-oxoacid ferredoxin oxidoreductase subunit beta: oorB (ACRYA_1074).
(4) Enzyme N6-(dihydrolipoyl)lysine <=> Enzyme N6-(lipoyl)lysine. Enzyme N6-(dihydrolipoyl)lysine + NAD+ <=> Enzyme N6-(lipoyl)lysine + NADH + H+ (R07618, EC 1.8.1.4). Catalysed by dihydrolipoyl dehydrogenase: lpdA.

Phosphatidylethanolamine (PE) biosynthesis, PA => PS => PE (module M00093, complete in this genome):
(1) Phosphatidate <=> CDP-diacylglycerol. CTP + Phosphatidate <=> Diphosphate + CDP-diacylglycerol (R01799, EC 2.7.7.41). Catalysed by phosphatidate cytidylyltransferase: cdsA (ACRYA_1819).
(2) CDP-diacylglycerol <=> Phosphatidylserine. CDP-diacylglycerol + L-Serine <=> CMP + Phosphatidylserine (R01800, EC 2.7.8.8). Catalysed by CDP-diacylglycerol---serine O-phosphatidyltransferase: pssA (ACRYA_0987).
(3) Phosphatidylserine <=> Phosphatidylethanolamine. Phosphatidylserine <=> Phosphatidylethanolamine + CO2 (R02055, EC 4.1.1.65). Catalysed by phosphatidylserine decarboxylase: psd (ACRYA_1760).

Arginine biosynthesis, ornithine => arginine (module M00844, complete in this genome):
(1) Carbamoyl phosphate + L-Ornithine <=> L-Citrulline. Carbamoyl phosphate + L-Ornithine <=> Orthophosphate + L-Citrulline (R01398, EC 2.1.3.3). Catalysed by ornithine carbamoyltransferase: argF (ACRYA_1014).
(2) L-Citrulline + L-Aspartate <=> N-(L-Arginino)succinate. ATP + L-Citrulline + L-Aspartate <=> AMP + Diphosphate + N-(L-Arginino)succinate (R01954, EC 6.3.4.5). Catalysed by argininosuccinate synthase: argG (ACRYA_1154).
(3) N-(L-Arginino)succinate <=> L-Arginine + Fumarate. N-(L-Arginino)succinate <=> Fumarate + L-Arginine (R01086, EC 4.3.2.1). Catalysed by argininosuccinate lyase: argH (ACRYA_0608).

CMP-Leg5Ac7Ac biosynthesis, UDP-BacNAc4NAc => CMP-Leg5Ac7Ac (module M01011, complete in this genome):
(1) UDP-N,N'-diacetylbacillosamine <=> 2,4-Diacetamido-2,4,6-trideoxy-D-mannopyranose. UDP-N,N'-diacetylbacillosamine + H2O <=> UDP + 2,4-Diacetamido-2,4,6-trideoxy-D-mannopyranose (R10187, EC 3.2.1.184). Catalysed by GDP/UDP-N,N'-diacetylbacillosamine 2-epimerase (hydrolysing): legG (ACRYA_0151).
(2) 2,4-Diacetamido-2,4,6-trideoxy-D-mannopyranose <=> N,N'-Diacetyllegionaminate. 2,4-Diacetamido-2,4,6-trideoxy-D-mannopyranose + Phosphoenolpyruvate + H2O <=> N,N'-Diacetyllegionaminate + Orthophosphate (R10304, EC 2.5.1.101). Catalysed by N,N'-diacetyllegionaminate synthase: ACRYA_0150.
(3) N,N'-Diacetyllegionaminate <=> CMP-N,N'-diacetyllegionaminate. CTP + N,N'-Diacetyllegionaminate <=> CMP-N,N'-diacetyllegionaminate + Diphosphate (R10182, EC 2.7.7.82). Catalysed by CMP-N,N'-diacetyllegionaminic acid synthase: ACRYA_0155.

Cysteine biosynthesis, serine => cysteine (module M00021, complete in this genome):
(1) L-Serine <=> O-Acetyl-L-serine. L-Serine + Acetyl-CoA <=> O-Acetyl-L-serine + CoA (R00586, EC 2.3.1.30). Catalysed by serine O-acetyltransferase: cysE (ACRYA_0693).
(2) O-Acetyl-L-serine + Hydrogen sulfide <=> L-Cysteine. O-Acetyl-L-serine + Hydrogen sulfide <=> L-Cysteine + Acetate (R00897, EC 2.5.1.47). Catalysed by cysteine synthase: cysK (ACRYA_0028).

Phosphate acetyltransferase-acetate kinase pathway, acetyl-CoA => acetate (module M00579, complete in this genome):
(1) Acetyl-CoA <=> Acetyl phosphate. Acetyl-CoA + Orthophosphate <=> CoA + Acetyl phosphate (R00230, EC 2.3.1.8). Catalysed by phosphate acetyltransferase: pta (ACRYA_1491).
(2) Acetyl phosphate <=> Acetate. ATP + Acetate <=> ADP + Acetyl phosphate (R00315, EC 2.7.2.1). Catalysed by acetate kinase: ackA1 (ACRYA_1490), ackA2 (ACRYA_1492).

Citrate cycle (TCA cycle, Krebs cycle) (module M00009, partly present):
(1) Acetyl-CoA + Oxaloacetate <=> Citrate. Reaction R00351 (gltA, prpC), as in step 1 of module M00010.
(2) Citrate <=> Isocitrate. Reaction R01325 (acnB), as in step 2 of module M00010. Then: Reaction R01900 (acnB), as in step 2 of module M00010. Alternatively: Reaction R01324 (acnB), as in step 2 of module M00010.
(3) Isocitrate <=> 2-Oxoglutarate. Reaction R01899 (icd), as in step 3 of module M00010. Then: Reaction R00268 (icd), as in step 3 of module M00010. Alternatively: Reaction R00267 (icd), as in step 3 of module M00010.
(4) 2-Oxoglutarate + Enzyme N6-(lipoyl)lysine => [Dihydrolipoyllysine-residue succinyltransferase] S-succinyldihydrolipoyllysine. Reaction R00621 then R03316 or R01700. No gene is listed for this step.
(5) [Dihydrolipoyllysine-residue succinyltransferase] S-succinyldihydrolipoyllysine => Succinyl-CoA + Enzyme N6-(dihydrolipoyl)lysine. Reaction R02570. No gene is listed for this step.
(6) Enzyme N6-(dihydrolipoyl)lysine <=> Enzyme N6-(lipoyl)lysine. Reaction R07618 (lpdA), as in step 4 of module M00307.
  Alternative to steps 4-5: 2-Oxoglutarate <=> Succinyl-CoA. 2 Reduced ferredoxin + Succinyl-CoA + CO2 + 2 H+ <=> 2 Oxidized ferredoxin + 2-Oxoglutarate + CoA (R01197, EC 1.2.7.11, 1.2.7.3). Catalysed by 2-oxoglutarate/2-oxoacid ferredoxin oxidoreductase subunit alpha: oorA; 2-oxoglutarate/2-oxoacid ferredoxin oxidoreductase subunit beta: oorB; 2-oxoglutarate ferredoxin oxidoreductase subunit delta: oorD (ACRYA_1072); 2-oxoglutarate ferredoxin oxidoreductase subunit gamma: oorC (ACRYA_1075).
(7) Succinyl-CoA <=> Succinate. Reaction R00405 or R00432 or R00727 or R10343. No gene is listed for this step.
(8) Succinate <=> Fumarate. Quinone + Succinate <=> Hydroquinone + Fumarate (R02164, EC 1.3.5.1). Catalysed by succinate dehydrogenase flavoprotein subunit: frdA (ACRYA_1668); succinate dehydrogenase iron-sulfur subunit: frdB (ACRYA_1669); succinate dehydrogenase subunit C: frdC (ACRYA_1667).
(9) Fumarate <=> (S)-Malate. (S)-Malate <=> Fumarate + H2O (R01082, EC 4.2.1.2). Catalysed by fumarate hydratase, class I: fumA (ACRYA_0275).
(10) (S)-Malate <=> Oxaloacetate. (S)-Malate + NAD+ <=> Oxaloacetate + NADH + H+ (R00342, EC 1.1.1.37). Catalysed by malate dehydrogenase: mdh (ACRYA_1029). Alternatively: (S)-Malate + Quinone <=> Oxaloacetate + Hydroquinone (R00361, EC 1.1.5.4). Catalysed by malate dehydrogenase (quinone): mqo (ACRYA_1467).

De novo purine biosynthesis, PRPP + glutamine => IMP (module M00048, partly present):
(1) 5-Phospho-alpha-D-ribose 1-diphosphate + L-Glutamine <=> 5-Phosphoribosylamine. 5-Phosphoribosylamine + Diphosphate + L-Glutamate <=> L-Glutamine + 5-Phospho-alpha-D-ribose 1-diphosphate + H2O (R01072, EC 2.4.2.14). Catalysed by amidophosphoribosyltransferase: purF (ACRYA_1701).
(2) 5-Phosphoribosylamine <=> 5'-Phosphoribosylglycinamide. ATP + 5-Phosphoribosylamine + Glycine <=> ADP + Orthophosphate + 5'-Phosphoribosylglycinamide (R04144, EC 6.3.4.13). Catalysed by phosphoribosylamine---glycine ligase: purD (ACRYA_0975).
(3) 5'-Phosphoribosylglycinamide <=> 5'-Phosphoribosyl-N-formylglycinamide. 10-Formyltetrahydrofolate + 5'-Phosphoribosylglycinamide <=> Tetrahydrofolate + 5'-Phosphoribosyl-N-formylglycinamide (R04325, EC 2.1.2.2). Catalysed by phosphoribosylglycinamide formyltransferase 1: purN (ACRYA_2040).
(4) 5'-Phosphoribosyl-N-formylglycinamide <=> 2-(Formamido)-N1-(5'-phosphoribosyl)acetamidine. ATP + 5'-Phosphoribosyl-N-formylglycinamide + L-Glutamine + H2O <=> ADP + Orthophosphate + 2-(Formamido)-N1-(5'-phosphoribosyl)acetamidine + L-Glutamate (R04463, EC 6.3.5.3). Catalysed by phosphoribosylformylglycinamidine synthase subunit PurS: purS (ACRYA_1728); phosphoribosylformylglycinamidine synthase subunit PurQ / glutaminase: purQ (ACRYA_1729); phosphoribosylformylglycinamidine synthase subunit PurL: purL (ACRYA_1645).
(5) 2-(Formamido)-N1-(5'-phosphoribosyl)acetamidine <=> Aminoimidazole ribotide. ATP + 2-(Formamido)-N1-(5'-phosphoribosyl)acetamidine <=> ADP + Orthophosphate + Aminoimidazole ribotide (R04208, EC 6.3.3.1). Catalysed by phosphoribosylformylglycinamidine cyclo-ligase: purM (ACRYA_1924).
(6) Aminoimidazole ribotide <=> 5-Carboxyamino-1-(5-phospho-D-ribosyl)imidazole. Reaction R07404. No gene is listed for this step.
(7) 5-Carboxyamino-1-(5-phospho-D-ribosyl)imidazole <=> 1-(5-Phospho-D-ribosyl)-5-amino-4-imidazolecarboxylate (R07405, EC 5.4.99.18). Catalysed by 5-(carboxyamino)imidazole ribonucleotide mutase: purE2 (ACRYA_0306).
(8) 1-(5-Phospho-D-ribosyl)-5-amino-4-imidazolecarboxylate <=> 1-(5'-Phosphoribosyl)-5-amino-4-(N-succinocarboxamide)-imidazole. ATP + 1-(5-Phospho-D-ribosyl)-5-amino-4-imidazolecarboxylate + L-Aspartate <=> ADP + Orthophosphate + 1-(5'-Phosphoribosyl)-5-amino-4-(N-succinocarboxamide)-imidazole (R04591, EC 6.3.2.6). Catalysed by phosphoribosylaminoimidazole-succinocarboxamide synthase: purC (ACRYA_1727).
(9) 1-(5'-Phosphoribosyl)-5-amino-4-(N-succinocarboxamide)-imidazole <=> 1-(5'-Phosphoribosyl)-5-amino-4-imidazolecarboxamide. 1-(5'-Phosphoribosyl)-5-amino-4-(N-succinocarboxamide)-imidazole <=> Fumarate + 1-(5'-Phosphoribosyl)-5-amino-4-imidazolecarboxamide (R04559, EC 4.3.2.2). Catalysed by adenylosuccinate lyase: purB.
(10) 1-(5'-Phosphoribosyl)-5-amino-4-imidazolecarboxamide <=> 1-(5'-Phosphoribosyl)-5-formamido-4-imidazolecarboxamide. 10-Formyltetrahydrofolate + 1-(5'-Phosphoribosyl)-5-amino-4-imidazolecarboxamide <=> Tetrahydrofolate + 1-(5'-Phosphoribosyl)-5-formamido-4-imidazolecarboxamide (R04560, EC 2.1.2.3). Catalysed by phosphoribosylaminoimidazolecarboxamide formyltransferase / IMP cyclohydrolase: purH (ACRYA_1644).
(11) 1-(5'-Phosphoribosyl)-5-formamido-4-imidazolecarboxamide <=> IMP. IMP + H2O <=> 1-(5'-Phosphoribosyl)-5-formamido-4-imidazolecarboxamide (R01127, EC 3.5.4.10). Catalysed by phosphoribosylaminoimidazolecarboxamide formyltransferase / IMP cyclohydrolase: purH.

Tetrahydrofolate biosynthesis, GTP => THF (module M00126, partly present):
(1) GTP <=> Formamidopyrimidine nucleoside triphosphate. Reaction R00428 (folE, ACRYA_0309), as in step 1 of module M00988.
(2) Formamidopyrimidine nucleoside triphosphate <=> 2,5-Diaminopyrimidine nucleoside triphosphate. Reaction R05046 (folE, ACRYA_0309), as in step 2 of module M00988.
(3) 2,5-Diaminopyrimidine nucleoside triphosphate <=> 2,5-Diamino-6-(5'-triphosphoryl-3',4'-trihydroxy-2'-oxopentyl)-amino-4-oxopyrimidine. Reaction R05048 (folE, ACRYA_0309), as in step 3 of module M00988.
(4) 2,5-Diamino-6-(5'-triphosphoryl-3',4'-trihydroxy-2'-oxopentyl)-amino-4-oxopyrimidine <=> 7,8-Dihydroneopterin 3'-triphosphate. Reaction R04639 (folE, ACRYA_0309), as in step 4 of module M00988.
(5) 7,8-Dihydroneopterin 3'-triphosphate <=> Dihydroneopterin phosphate. Reaction R04638. No gene is listed for this step.
(6) Dihydroneopterin phosphate <=> 7,8-Dihydroneopterin. Reaction R04621. No gene is listed for this step.
(7) 7,8-Dihydroneopterin <=> 6-(Hydroxymethyl)-7,8-dihydropterin. 7,8-Dihydroneopterin <=> Glycolaldehyde + 6-(Hydroxymethyl)-7,8-dihydropterin (R03504, EC 4.1.2.25). Catalysed by 7,8-dihydroneopterin aldolase/epimerase/oxygenase: folB (ACRYA_0208).
(8) 6-(Hydroxymethyl)-7,8-dihydropterin <=> 6-Hydroxymethyl-7,8-dihydropterin diphosphate. ATP + 6-(Hydroxymethyl)-7,8-dihydropterin <=> AMP + 6-Hydroxymethyl-7,8-dihydropterin diphosphate (R03503, EC 2.7.6.3). Catalysed by 2-amino-4-hydroxy-6-hydroxymethyldihydropteridine diphosphokinase: folK (ACRYA_1497).
(9) From the product of step 7: 6-(Hydroxymethyl)-7,8-dihydropterin <=> Dihydropteroate. 6-(Hydroxymethyl)-7,8-dihydropterin + 4-Aminobenzoate <=> Dihydropteroate + H2O (R03066, EC 2.5.1.15). Catalysed by dihydropteroate synthase: folP (ACRYA_1010).
